One subsystem of Path2Models BMID000000141395, a genome-scale metabolic model of Methylobacterium extorquens (strain PA1): 23 reactions and 32 genes.
The model assigns no subsystems; reactions are grouped by the KEGG pathway of their KEGG reaction, so a group may be only a fragment of its pathway. Arrows are two-way because the pipeline did not curate directions.

reaction | equation | compartment | EC | gene rule | PMID
L-aspartate:oxygen oxidoreductase | H(+) + hydrogen peroxide + Iminoaspartate <=> dioxygen + L-aspartate(1-) | intracellular | 1.4.3.16 | Mext_2645 or MetaCyc_GI32_2693_MONOMER | -
L-aspartate:NADP+ oxidoreductase (deaminating) | H(+) + H(+) + Iminoaspartate + NADPH <=> L-aspartate(1-) + NADP(+) | intracellular | 1.4.1.21 | Mext_2645 | -
L-aspartate:NAD+ oxidoreductase (deaminating) | H(+) + H(+) + NADH(2-) + Iminoaspartate <=> L-aspartate(1-) + NAD(+) | intracellular | 1.4.1.21 | Mext_2645 | -
Deamido-NAD+:L-glutamine amido-ligase (AMP-forming) | H2O + ATP + deamido-NAD(2-) + L-glutamine zwitterion <=> H(+) + diphosphate(3-) + AMP + NAD(+) + L-glutamate | intracellular | 6.3.1.5, 6.3.5.1 | Mext_4035 or MetaCyc_GI32_4091_MONOMER | -
NAD+ phosphohydrolase | H2O + NAD(+) <=> 2 H(+) + AMP + beta-nicotinamide D-ribonucleotide | intracellular | 3.6.1.22, 3.6.1.9, 6.5.1.2 | Mext_4447 or MetaCyc_GI32_1511_MONOMER or MetaCyc_GI32_4507_MONOMER | -
ATP:nicotinamide-nucleotide adenylyltransferase | H(+) + ATP + beta-nicotinamide D-ribonucleotide <=> diphosphate(3-) + NAD(+) | intracellular | 2.7.7.1, 2.7.7.18 | Mext_2869 | -
ATP:NAD+ 2'-phosphotransferase | H(+) + NADP(+) + ADP <=> ATP + NAD(+) | intracellular | 2.7.1.23 | Mext_0549 or Mext_2759 or Mext_2760 or Mext_2761 or MetaCyc_GI32_553_MONOMER | -
NADPH:NAD+ oxidoreductase | NADPH + NAD(+) <=> NADH(2-) + NADP(+) | intracellular | 1.6.1.1, 1.6.1.2 | Mext_2759 or Mext_2760 or Mext_2761 or Mext_0549 or MetaCyc_GI32_2807_MONOMER or MetaCyc_GI32_2809_MONOMER | -
NADP+ 2'-phosphohydrolase | H2O + NADP(+) <=> NAD(+) + phosphate | intracellular | 3.1.3.- | - | -
deamido-NAD+:ammonia ligase (AMP-forming) | H(+) + diphosphate(3-) + AMP + NAD(+) <=> NH4(+) + ATP + deamido-NAD(2-) | intracellular | 6.3.1.5, 6.3.5.1 | Mext_4035 or MetaCyc_GI32_4091_MONOMER | -
Deamino-NAD+ nucleotidohydrolase | H2O + deamido-NAD(2-) <=> 2 H(+) + AMP + nicotinate beta-D-ribonucleotide | intracellular | 3.6.1.22, 3.6.1.9 | Mext_4447 | -
Nicotinate-nucleotide:pyrophosphate phosphoribosyltransferase (carboxylating) | 2 H(+) + 5-phosphoribosyl diphosphate + quinolinate(2-) <=> diphosphate(3-) + CO(2) + nicotinate beta-D-ribonucleotide | intracellular | 2.4.2.19 | Mext_2646 or MetaCyc_GI32_2694_MONOMER | -
Nicotinate D-ribonucleotide phosphohydrolase | nicotinate beta-D-ribonucleotide + H2O <=> beta-D-ribosylnicotinate + phosphate | intracellular | 3.1.3.5 | Mext_4233 | -
Nicotinate D-ribonucleoside:orthophosphate ribosyltransferase | H(+) + nicotinate + alpha-D-ribose 1-phosphate(2-) <=> beta-D-ribosylnicotinate + phosphate | intracellular | 2.4.2.1 | Mext_2966 | -
ATP:nicotinamide-nucleotide adenylyltransferase | H(+) + nicotinate beta-D-ribonucleotide + ATP <=> diphosphate(3-) + deamido-NAD(2-) | intracellular | 2.7.7.1, 2.7.7.18 | Mext_2869 or MetaCyc_GI32_2919_MONOMER | -
Nicotinate D-ribonucleotide:diphosphate phosphoribosyltransferase | H(+) + nicotinate + 5-phosphoribosyl diphosphate <=> diphosphate(3-) + nicotinate beta-D-ribonucleotide | intracellular | 2.4.2.11 | Mext_4562 or MetaCyc_GI32_4623_MONOMER | -
Nicotinamide-D-ribonucleotide amidohydrolase | H2O + beta-nicotinamide D-ribonucleotide <=> NH4(+) + nicotinate beta-D-ribonucleotide | intracellular | 3.5.1.42 | MetaCyc_GI32_2866_MONOMER | -
Nicotinamide amidohydrolase | H2O + nicotinamide <=> NH4(+) + nicotinate | intracellular | 3.5.1.19 | Mext_3904 or MetaCyc_GI32_933_MONOMER or MetaCyc_GI32_1396_MONOMER or MetaCyc_GI32_1733_MONOMER or MetaCyc_GI32_3423_MONOMER or MetaCyc_GI32_3959_MONOMER | -
NAD nucleosidase, mitochondrial | H2O + NAD(+) <=> H(+) + nicotinamide + ADP-D-ribose | intracellular | 3.2.2.5, 3.2.2.6, 3.5.1.- | - | -
N-Ribosylnicotinamide:orthophosphate ribosyltransferase | H(+) + nicotinamide + alpha-D-ribose 1-phosphate(2-) <=> beta-nicotinamide D-riboside + phosphate | intracellular | 2.4.2.1 | Mext_2966 | -
Nicotinamide ribonucleotide phosphohydrolase | H2O + beta-nicotinamide D-ribonucleotide <=> beta-nicotinamide D-riboside + phosphate | intracellular | 3.1.3.5 | Mext_4233 or MetaCyc_GI32_1511_MONOMER or MetaCyc_GI32_4290_MONOMER | -
Nicotinamide D-ribonucleotide phosphoribohydrolase | H2O + beta-nicotinamide D-ribonucleotide <=> H(+) + nicotinamide + D-ribose 5-phosphate | intracellular | 3.2.2.14 | - | -
glycerone phosphate:iminosuccinate alkyltransferase (cyclizing) | Iminoaspartate + glycerone phosphate <=> 2 H2O + quinolinate(2-) + phosphate | intracellular | 2.5.1.72 | Mext_2644 or MetaCyc_GI32_2692_MONOMER | -

Subsystem: Nicotinate and nicotinamide metabolism